The Consensus Genome-Scale Metabolic Model of Yeast (kaistsystemsbiology/MEResource): tRNA charging
Organism: Saccharomyces cerevisiae S288C
32 reactions and 33 genes.
The model file names no subsystems; reactions are grouped by the subsystem or pathway that their identifiers have in BiGG, VMH, KEGG or MetaCyc, so a group may be only a fragment of its pathway.

reaction | equation | compartment | EC | gene rule | PMID
alanyl-tRNA synthetase | ATP + L-alanine + tRNA(Ala) -> Ala-tRNA(Ala) + AMP + diphosphate | cytoplasm | 6.1.1.7 | ALA1 [YOR335C] | 7761427
arginyl-tRNA synthetase | ATP + L-arginine + tRNA(Arg) -> AMP + Arg-tRNA(Arg) + diphosphate | cytoplasm | 6.1.1.19 | YDR341C | -
arginyl-tRNA synthetase | ATP + L-arginine + tRNA(Arg) -> AMP + Arg-tRNA(Arg) + diphosphate | mitochondrion | 6.1.1.19 | MSR1 [YHR091C] | -
Asparaginyl-tRNA synthetase | ATP + L-asparagine + tRNA(Asn) -> AMP + Asn-tRNA(Asn) + diphosphate | cytoplasm | 6.1.1.22 | DED81 [YHR019C] | 9605503
asparaginyl-tRNA synthetase, miotchondrial | ATP + L-asparagine + tRNA(Asn) -> AMP + Asn-tRNA(Asn) + diphosphate | mitochondrion | 6.1.1.22 | SLM5 [YCR024C] | 9605503
Aspartyl-tRNA synthetase | ATP + L-aspartate + tRNA(Asp) -> AMP + Asp-tRNA(Asp) + diphosphate | cytoplasm | 6.1.1.12 | DPS1 [YLL018C] | 3902099
Aspartyl-tRNA synthetase | ATP + L-aspartate + tRNA(Asp) -> AMP + Asp-tRNA(Asp) + diphosphate | mitochondrion | 6.1.1.12 | MSD1 [YPL104W] | 2668951
cysteinyl-tRNA synthetase | ATP + L-cysteine + tRNA(Cys) -> AMP + Cys-tRNA(Cys) + diphosphate | cytoplasm | 6.1.1.16 | CRS1 [YNL247W] | 9523015
glutaminyl-tRNA synthetase | ATP + L-glutamine + tRNA(Gln) -> AMP + diphosphate + Gln-tRNA(Gln) | cytoplasm | 6.1.1.18 | GLN4 [YOR168W] | 2991203
glycyl-tRNA synthetase | ATP + L-glycine + tRNA(Gly) -> AMP + diphosphate + Gly-tRNA(Gly) | cytoplasm | 6.1.1.14 | GRS1 [YBR121C] or GRS2 [YPR081C] | 10874035
histidyl-tRNA synthetase | ATP + L-histidine + tRNA(His) -> AMP + diphosphate + His-tRNA(His) | cytoplasm | 6.1.1.21 | HTS1 [YPR033C] | 1459448
histidyl-tRNA synthetase | ATP + L-histidine + tRNA(His) -> AMP + diphosphate + His-tRNA(His) | mitochondrion | 6.1.1.21 | HTS1 [YPR033C] | 1459448
isoleucyl-tRNA synthetase | ATP + L-isoleucine + tRNA(Ile) -> AMP + diphosphate + Ile-tRNA(Ile) | cytoplasm | 6.1.1.5 | ILS1 [YBL076C] | 7619074
isoleucyl-tRNA synthetase | ATP + L-isoleucine + tRNA(Ile) -> AMP + diphosphate + Ile-tRNA(Ile) | mitochondrion | 6.1.1.5 | ISM1 [YPL040C] | 7607232
leucyl-tRNA synthetase | ATP + L-leucine + tRNA(Leu) -> AMP + diphosphate + Leu-tRNA(Leu) | cytoplasm | 6.1.1.4 | CDC60 [YPL160W] | 9742237
leucyl-tRNA synthetase | ATP + L-leucine + tRNA(Leu) -> AMP + diphosphate + Leu-tRNA(Leu) | mitochondrion | 6.1.1.4 | NAM2 [YLR382C] | 1990003
lysyl-tRNA synthetase | ATP + L-lysine + tRNA(Lys) -> AMP + diphosphate + Lys-tRNA(Lys) | cytoplasm | 6.1.1.6 | KRS1 [YDR037W] | 2903861
lysyl-tRNA synthetase | ATP + L-lysine + tRNA(Lys) -> AMP + diphosphate + Lys-tRNA(Lys) | mitochondrion | 6.1.1.6 | MSK1 [YNL073W] | 2016746
methionyl-tRNA synthetase | ATP + L-methionine + tRNA(Met) -> AMP + diphosphate + Met-tRNA(Met) | cytoplasm | 6.1.1.10 | MES1 [YGR264C] | 6304034
methionyl-tRNA synthetase | ATP + L-methionine + tRNA(Met) -> AMP + diphosphate + Met-tRNA(Met) | mitochondrion | 6.1.1.10 | MSM1 [YGR171C] | 2645139
methionyl-tRNA formyltransferase | 10-formyl-THF + Met-tRNA(Met) -> fMet-tRNA(fMet) + H+ + THF | mitochondrion | 2.1.2.9 | FMT1 [YBL013W] | -
phenylalanyl-tRNA synthetase | ATP + L-phenylalanine + tRNA(Phe) -> AMP + diphosphate + Phe-tRNA(Phe) | cytoplasm | 6.1.1.20 | FRS2 [YFL022C] and FRS1 [YLR060W] | 3049607
phenylalanyl-tRNA synthetase | ATP + L-phenylalanine + tRNA(Phe) -> AMP + diphosphate + Phe-tRNA(Phe) | mitochondrion | 6.1.1.20 | MSF1 [YPR047W] | 3029120
seryl-tRNA synthetase | ATP + L-serine + tRNA(Ser) -> AMP + diphosphate + Ser-tRNA(Ser) | cytoplasm | 6.1.1.11 | SES1 [YDR023W] or DIA4 [YHR011W] | 3031581
threonyl-tRNA synthetase | ATP + L-threonine + tRNA(Thr) -> AMP + diphosphate + Thr-tRNA(Thr) | cytoplasm | 6.1.1.3 | THS1 [YIL078W] | 2995918
threonyl-tRNA synthetase | ATP + L-threonine + tRNA(Thr) -> AMP + diphosphate + Thr-tRNA(Thr) | mitochondrion | 6.1.1.3 | MST1 [YKL194C] | 2999113
tryptophanyl-tRNA synthetase | ATP + L-tryptophan + tRNA(Trp) -> AMP + diphosphate + Trp-tRNA(Trp) | cytoplasm | 6.1.1.2 | WRS1 [YOL097C] | 9046085
tryptophanyl-tRNA synthetase | ATP + L-tryptophan + tRNA(Trp) -> AMP + diphosphate + Trp-tRNA(Trp) | mitochondrion | 6.1.1.2 | MSW1 [YDR268W] | 2999114
tyrosyl-tRNA synthetase | ATP + L-tyrosine + tRNA(Tyr) -> AMP + diphosphate + Tyr-tRNA(Tyr) | cytoplasm | 6.1.1.1 | TYS1 [YGR185C] | 8509419
tyrosyl-tRNA synthetase | ATP + L-tyrosine + tRNA(Tyr) -> AMP + diphosphate + Tyr-tRNA(Tyr) | mitochondrion | 6.1.1.1 | MSY1 [YPL097W] | 3315228
valyl-tRNA synthetase | ATP + L-valine + tRNA(Val) -> AMP + diphosphate + Val-tRNA(Val) | cytoplasm | 6.1.1.9 | VAS1 [YGR094W] | 3294828
valyl-tRNA synthetase | ATP + L-valine + tRNA(Val) -> AMP + diphosphate + Val-tRNA(Val) | mitochondrion | 6.1.1.9 | VAS1 [YGR094W] | 3294828

Genes: ALA1, YDR341C, MSR1, DED81, SLM5, DPS1, MSD1, CRS1, GLN4, GRS1, GRS2, HTS1, ILS1, ISM1, CDC60, NAM2, KRS1, MSK1, FMT1, MES1, MSM1, FRS2, FRS1, MSF1, SES1, DIA4, THS1, MST1, WRS1, MSW1, TYS1, MSY1, VAS1